Pathway: Acarbose and validamycin biosynthesis - Streptococcus pyogenes NZ131 (serotype M49)
KEGG pathway soz00525
Organism: Streptococcus pyogenes NZ131 (serotype M49) (Prokaryotes > Bacteria > Bacilli > Streptococcus)
Projected from a reference pathway through KEGG orthologs, so not all of it need apply to this organism.
Class: Metabolism > Biosynthesis of other secondary metabolites

Reactions:
  D-Glucose 1-phosphate => dTDP-glucose. dTTP + D-Glucose 1-phosphate <=> Diphosphate + dTDP-glucose (R02328, EC 2.7.7.24). Catalysed by glucose-1-phosphate thymidylyltransferase: rmlA (Spy49_0742).
  dTDP-glucose => dTDP-4-oxo-6-deoxy-D-glucose. dTDP-glucose <=> dTDP-4-oxo-6-deoxy-D-glucose + H2O (R06513, EC 4.2.1.46). Catalysed by dTDP-glucose 4,6-dehydratase: rmlB (Spy49_0745).
